KBase model GCF_000243155.2: Valine, leucine and isoleucine degradation
Organism: Desulfitobacterium dehalogenans ATCC 51507
8 reactions and 12 genes.
The model file names no subsystems; reactions are grouped by the subsystem or pathway that their identifiers have in BiGG, VMH, KEGG or MetaCyc, so a group may be only a fragment of its pathway.

- NAD + 2-methyl-3-hydroxy-butyryl-CoA <-> NADH + H+ + 2-Methylacetoacetyl-CoA in the cytosol. (2S,3S)-3-hydroxy-2-methylbutanoyl-CoA:NAD+ oxidoreductase (EC 1.1.1.178, 1.1.1.35), encoded by DESDE_RS03935 and DESDE_RS08640 and DESDE_RS18910. KEGG R04203.
- Acetyl-CoA + Propionyl-CoA <-> CoA + 2-Methylacetoacetyl-CoA in the cytosol. acetyl-CoA:propanoyl-CoA 2-C-acetyltransferase (EC 2.3.1.16, 2.3.1.9), encoded by DESDE_RS17475 or (DESDE_RS14455 and DESDE_RS18905 and DESDE_RS02560). KEGG R00927.
- 2-Oxoglutarate + L-Isoleucine <-> L-Glutamate + 3MOP in the cytosol. L-Isoleucine:2-oxoglutarate aminotransferase (EC 2.6.1.42), encoded by DESDE_RS09615. KEGG R02199.
- 2-Oxoglutarate + L-Valine <-> L-Glutamate + 3-Methyl-2-oxobutanoate in the cytosol. L-Valine:2-oxoglutarate aminotransferase (EC 2.6.1.42, 2.6.1.6), encoded by DESDE_RS09615. KEGG R01214.
- 2-Oxoglutarate + L-Leucine <-> L-Glutamate + 4MOP in the cytosol. L-Leucine:2-oxoglutarate aminotransferase (EC 2.6.1.42, 2.6.1.6, 2.6.1.67), encoded by DESDE_RS09615. KEGG R01090.
- H2O + Methacrylyl-CoA <-> (S)-3-Hydroxyisobutyryl-CoA in the cytosol. (S)-3-Hydroxyisobutyryl-CoA hydro-lyase (EC 4.2.1.17), encoded by DESDE_RS08625 and DESDE_RS04560 and DESDE_RS10385. KEGG R04224.
- 2-methyl-3-hydroxy-butyryl-CoA <-> H2O + Tiglyl-CoA in the cytosol. (2S,3S)-3-Hydroxy-2-methylbutanoyl-CoA hydro-liase (EC 4.2.1.17), encoded by (DESDE_RS08625 and DESDE_RS04560 and DESDE_RS10385) or DESDE_RS18910. KEGG R04204.
- L-methylmalonyl-CoA <-> Succinyl-CoA in the cytosol. (R)-Methylmalonyl-CoA CoA-carbonylmutase (EC 5.4.99.2), encoded by DESDE_RS17490. KEGG R00833.

Genes: DESDE_RS03935, DESDE_RS08640, DESDE_RS18910, DESDE_RS09615, DESDE_RS08625, DESDE_RS04560, DESDE_RS10385, DESDE_RS17490, DESDE_RS17475, DESDE_RS14455, DESDE_RS18905, DESDE_RS02560